# Cardiolipin Biosynthesis CL(i-15:0/18:2(9Z,11Z)/24:0/24:0) (PW244171)

Organism: Homo sapiens
Category: Metabolic

## Reactions among these elements
1. Dihydroxyacetone phosphate + NADH => Glycerol 3-phosphate + NAD; catalysed by Glycerol-3-phosphate dehydrogenase [NAD(+)], cytoplasmic (GPD1)
2. Isopentadecanoyl-CoA + Glycerol 3-phosphate => Coenzyme A + LysoPA(i-15:0/0:0); catalysed by Glycerol-3-phosphate acyltransferase

## Proteins
Glycerol-3-phosphate dehydrogenase [NAD(+)], cytoplasmic (GPD1, P21695); 1-Acyl-sn-glycerol-3-phosphate acyltransferase epsilon (AGPAT5, Q9NUQ2); Phosphatidate cytidylyltransferase 2 (CDS2, O95674); CDP-diacylglycerol--glycerol-3-phosphate 3-phosphatidyltransferase, mitochondrial (PGS1, Q32NB8); Phosphatidylglycerophosphatase and protein-tyrosine phosphatase 1 (PTPMT1, Q8WUK0); Cardiolipin synthase (CRLS1, Q9UJA2); Glycerol-3-phosphate acyltransferase

## Genes in the diagram
GPAM

## Metabolites
(9Z,11Z)-Octadecadienoyl-CoA; CDP-DG(24:0/24:0); CDP-DG(i-15:0/18:2(9Z,11Z)); Coenzyme A; Cytidine monophosphate; Cytidine triphosphate; Dihydroxyacetone phosphate; Glycerol 3-phosphate; Hydrogen Ion; Isopentadecanoyl-CoA; LysoPA(i-15:0/0:0); NAD; NADH; PG(16:0/16:0); Phosphate; Pyrophosphate; Water

## Summary
Cardiolipin (CL) is an important component of the inner mitochondrial membrane where it constitutes about 20% of the total lipid composition. It is essential for the optimal function of numerous enzymes that are involved in mitochondrial energy metabolism (Wikipedia). Cardiolipin biosynthesis occurs mainly in the mitochondria, but there also exists an alternative synthesis route for CDP-diacylglycerol that takes place in the endoplasmic reticulum. This second route may supplement this pathway. All membrane-localized enzymes are coloured dark green in the image. First, dihydroxyacetone phosphate (or glycerone phosphate) from glycolysis is used by the cytosolic enzyme glycerol-3-phosphate dehydrogenase [NAD(+)] to synthesize sn-glycerol 3-phosphate. Second, the mitochondrial outer membrane enzyme glycerol-3-phosphate acyltransferase esterifies an acyl-group to the sn-1 position of sn-glycerol 3-phosphate to form 1-acyl-sn-glycerol 3-phosphate (lysophosphatidic acid or LPA). Third, the enzyme 1-acyl-sn-glycerol-3-phosphate acyltransferase converts LPA into phosphatidic acid (PA or 1,2-diacyl-sn-glycerol 3-phosphate) by esterifying an acyl-group to the sn-2 position of the glycerol backbone. PA is then transferred to the inner mitochondrial membrane to continue cardiolipin synthesis. Fourth, magnesium-dependent phosphatidate cytidylyltransferase catalyzes the conversion of PA into CDP-diacylglycerol. Fifth, CDP-diacylglycerol--glycerol-3-phosphate 3-phosphatidyltransferase synthesizes phosphatidylglycerophosphate (PGP). Sixth, phosphatidylglycerophosphatase and protein-tyrosine phosphatase dephosphorylates PGP to form phosphatidylglycerol (PG). Last, cardiolipin synthase catalyzes the synthesis of cardiolipin by transferring a phosphatidyl group from a second CDP-diacylglycerol to PG. It requires a divalent metal cation cofactor.

## References
PMID 16678169, PMID 21173190, PMID 22409430, PMID 16460752